Butanoate metabolism in Lactobacillus sp. UMNPBX3
Subsystem of Lactobacillus sp. UMNPBX3 (Tjmoutinho/Lactobacillus), a genome-scale metabolic model of Lactobacillus sp. UMNPBX3. It holds 3 reactions and 2 genes.
The model file names no subsystems; reactions are grouped by the subsystem or pathway that their identifiers have in BiGG, VMH, KEGG or MetaCyc, so a group may be only a fragment of its pathway.

1. (R,R)-Butane-2,3-diol:NAD+ oxidoreductase, EC 1.1.1.4
   NAD + BDOH <-> NADH + H+ + ACTN  (cytosol)
   Genes: 2042044_._3_._peg_._1261

2. (R)-Acetoin racemase, EC 5.1.2.4
   ACTN <-> (S)-Acetoin  (cytosol)
   Genes: 2042044_._3_._peg_._1661

3. Acetoin:NAD+ oxidoreductase, EC 1.1.1.-, 1.1.1.304, 1.1.1.5
   NAD + ACTN <-> NADH + H+ + DTYL  (cytosol)
   Genes: 2042044_._3_._peg_._1261